A KEGG organism pathway
Organism: Mycolicibacterium mageritense (Prokaryotes > Bacteria > Actinomycetota > Mycolicibacterium) (part 2 of 2)
Projected from a reference pathway through KEGG orthologs, so not all of it need apply to this organism.

## Reaction sequence 14 (genes listed for only part of it)
Step 2: Isochorismate => 2-Succinyl-5-enolpyruvyl-6-hydroxy-3-cyclohexene-1-carboxylate. Isochorismate + 2-Oxoglutarate <=> 2-Succinyl-5-enolpyruvyl-6-hydroxy-3-cyclohexene-1-carboxylate + CO2 (R08165, EC 2.2.1.9). Catalysed by 2-succinyl-5-enolpyruvyl-6-hydroxy-3-cyclohexene-1-carboxylate synthase: menD (MMAGJ_39970).
Step 3: 2-Succinyl-5-enolpyruvyl-6-hydroxy-3-cyclohexene-1-carboxylate => (1R,6R)-6-Hydroxy-2-succinylcyclohexa-2,4-diene-1-carboxylate. Reaction R08166. No gene is listed for this step.
Step 4: (1R,6R)-6-Hydroxy-2-succinylcyclohexa-2,4-diene-1-carboxylate => 2-Succinylbenzoate. 2-Succinylbenzoate + H2O <=> (1R,6R)-6-Hydroxy-2-succinylcyclohexa-2,4-diene-1-carboxylate (R04031, EC 4.2.1.113). Catalysed by o-succinylbenzoate synthase: menC_1 (MMAGJ_39880), menC_2 (MMAGJ_65110).
Step 5: 2-Succinylbenzoate => 2-Succinylbenzoyl-CoA. ATP + 2-Succinylbenzoate + CoA <=> AMP + Diphosphate + 2-Succinylbenzoyl-CoA (R04030, EC 6.2.1.26). Catalysed by o-succinylbenzoate---CoA ligase: MMAGJ_39520.
Step 6: 2-Succinylbenzoyl-CoA => 1,4-Dihydroxy-2-naphthoyl-CoA. 2-Succinylbenzoyl-CoA <=> 1,4-Dihydroxy-2-naphthoyl-CoA + H2O (R07263, EC 4.1.3.36). Catalysed by naphthoate synthase: menB (MMAGJ_39670).
Step 7: 1,4-Dihydroxy-2-naphthoyl-CoA => 1,4-Dihydroxy-2-naphthoate. 1,4-Dihydroxy-2-naphthoyl-CoA + H2O <=> 1,4-Dihydroxy-2-naphthoate + CoA (R07262, EC 3.1.2.28). Catalysed by 1,4-dihydroxy-2-naphthoyl-CoA hydrolase: MMAGJ_66610.
Step 8: 1,4-Dihydroxy-2-naphthoate + all-trans-Polyprenyl diphosphate => Demethylmenaquinol. all-trans-Polyprenyl diphosphate + 1,4-Dihydroxy-2-naphthoate <=> Demethylmenaquinol + Diphosphate + CO2 (R10757, EC 2.5.1.74). Catalysed by 1,4-dihydroxy-2-naphthoate polyprenyltransferase: menA (MMAGJ_39340).
Step 9: Demethylmenaquinol => Menaquinol. Demethylmenaquinol + S-Adenosyl-L-methionine <=> Menaquinol + S-Adenosyl-L-homocysteine (R09736, EC 2.1.1.163). Catalysed by demethylmenaquinone methyltransferase / 2-methoxy-6-polyprenyl-1,4-benzoquinol methylase: menG_2 (MMAGJ_40040).

## Reaction sequence 15
Step 1: L-Glutamine => Carbamoyl phosphate. 2 ATP + L-Glutamine + HCO3- + H2O <=> 2 ADP + Orthophosphate + L-Glutamate + Carbamoyl phosphate (R00575, EC 6.3.5.5). Catalysed by carbamoyl-phosphate synthase large subunit: carB (MMAGJ_60560); carbamoyl-phosphate synthase small subunit: carA (MMAGJ_60550).
Step 2: Carbamoyl phosphate => N-Carbamoyl-L-aspartate. Carbamoyl phosphate + L-Aspartate <=> Orthophosphate + N-Carbamoyl-L-aspartate (R01397, EC 2.1.3.2). Catalysed by aspartate carbamoyltransferase catalytic subunit: pyrB (MMAGJ_60520).
Step 3: N-Carbamoyl-L-aspartate => (S)-Dihydroorotate. (S)-Dihydroorotate + H2O <=> N-Carbamoyl-L-aspartate (R01993, EC 3.5.2.3). Catalysed by dihydroorotase: pyrC (MMAGJ_60530).
Step 4: (S)-Dihydroorotate => Orotate. (S)-Dihydroorotate + Quinone <=> Orotate + Hydroquinone (R01868, EC 1.3.5.2). Catalysed by dihydroorotate dehydrogenase: pyrD (MMAGJ_71510).
Step 5: Orotate + 5-Phospho-alpha-D-ribose 1-diphosphate => Orotidine 5'-phosphate. Orotidine 5'-phosphate + Diphosphate <=> Orotate + 5-Phospho-alpha-D-ribose 1-diphosphate (R01870, EC 2.4.2.10). Catalysed by orotate phosphoribosyltransferase: pyrE (MMAGJ_27300).
Step 6: Orotidine 5'-phosphate => UMP. Orotidine 5'-phosphate <=> UMP + CO2 (R00965, EC 4.1.1.23). Catalysed by orotidine-5'-phosphate decarboxylase: pyrF (MMAGJ_60570).

## Reaction sequence 16 (genes listed for only part of it)
Step 1: GTP => 2,5-Diamino-6-(5-phospho-D-ribosylamino)pyrimidin-4(3H)-one. Reaction R00425 (ribAB), as in step 1 of reaction sequence 12.
Step 2: 2,5-Diamino-6-(5-phospho-D-ribosylamino)pyrimidin-4(3H)-one => Dihydroneopterin phosphate. Reaction R11072. No gene is listed for this step.
Step 3: Dihydroneopterin phosphate => 7,8-Dihydroneopterin. Reaction R04621. No gene is listed for this step.
Step 4: 7,8-Dihydroneopterin => 6-(Hydroxymethyl)-7,8-dihydropterin. 7,8-Dihydroneopterin <=> Glycolaldehyde + 6-(Hydroxymethyl)-7,8-dihydropterin (R03504, EC 4.1.2.25). Catalysed by 7,8-dihydroneopterin aldolase/epimerase/oxygenase: folB (MMAGJ_33110).
Step 5: 6-(Hydroxymethyl)-7,8-dihydropterin => 6-Hydroxymethyl-7,8-dihydropterin diphosphate. ATP + 6-(Hydroxymethyl)-7,8-dihydropterin <=> AMP + 6-Hydroxymethyl-7,8-dihydropterin diphosphate (R03503, EC 2.7.6.3). Catalysed by 2-amino-4-hydroxy-6-hydroxymethyldihydropteridine diphosphokinase: folK (MMAGJ_33120).
Step 6: From the product of step 4: 6-(Hydroxymethyl)-7,8-dihydropterin => Dihydropteroate. 6-(Hydroxymethyl)-7,8-dihydropterin + 4-Aminobenzoate <=> Dihydropteroate + H2O (R03066, EC 2.5.1.15). Catalysed by dihydropteroate synthase: folP_2 (MMAGJ_33100).
Step 7: From the product of step 5: 6-Hydroxymethyl-7,8-dihydropterin diphosphate => Dihydropteroate. 6-Hydroxymethyl-7,8-dihydropterin diphosphate + 4-Aminobenzoate <=> Diphosphate + Dihydropteroate (R03067, EC 2.5.1.15). Catalysed by dihydropteroate synthase: folP_2.
Step 8: Dihydropteroate => Dihydrofolate. Reaction R02237. No gene is listed for this step.
Step 9: Dihydrofolate <=> Tetrahydrofolate. Tetrahydrofolate + NAD+ <=> Dihydrofolate + NADH + H+ (R00936, EC 1.5.1.3). Catalysed by dihydrofolate reductase: folA (MMAGJ_56720). Alternatively: Tetrahydrofolate + NADP+ <=> Dihydrofolate + NADPH + H+ (R00939, EC 1.5.1.3). Catalysed by dihydrofolate reductase: folA.

## Reaction sequence 17 (genes listed for only part of it)
Step 1: Sulfur-carrier protein => Adenylyl-[sulfur-carrier protein]. Reaction R07459. No gene is listed for this step.
Step 2: Adenylyl-[sulfur-carrier protein] => Thiocarboxy-[sulfur-carrier protein]. Reaction R07461. No gene is listed for this step.
Step 3: New starting compound: Glycine => Iminoglycine. Glycine + Oxygen <=> Iminoglycine + Hydrogen peroxide (R07463, EC 1.4.3.19). Catalysed by glycine oxidase: thiO (MMAGJ_36150).
Step 4: 1-Deoxy-D-xylulose 5-phosphate + Iminoglycine + Thiocarboxy-[sulfur-carrier protein] => 2-[(2R,5Z)-2-Carboxy-4-methylthiazol-5(2H)-ylidene]ethyl phosphate. 1-Deoxy-D-xylulose 5-phosphate + Iminoglycine + Thiocarboxy-[sulfur-carrier protein] <=> 2-[(2R,5Z)-2-Carboxy-4-methylthiazol-5(2H)-ylidene]ethyl phosphate + Sulfur-carrier protein + 2 H2O (R10247, EC 2.8.1.10). Catalysed by thiazole synthase: thiG (MMAGJ_36170).
Step 5: 2-[(2R,5Z)-2-Carboxy-4-methylthiazol-5(2H)-ylidene]ethyl phosphate => 2-(2-Carboxy-4-methylthiazol-5-yl)ethyl phosphate. Reaction R09977. No gene is listed for this step.
Step 6: New starting compound: Aminoimidazole ribotide => 4-Amino-2-methyl-5-(phosphooxymethyl)pyrimidine. Aminoimidazole ribotide + S-Adenosyl-L-methionine <=> 4-Amino-2-methyl-5-(phosphooxymethyl)pyrimidine + 5'-Deoxyadenosine + L-Methionine + Formate + CO (R03472, EC 4.1.99.17). Catalysed by phosphomethylpyrimidine synthase: thiC (MMAGJ_37180).
Step 7: 4-Amino-2-methyl-5-(phosphooxymethyl)pyrimidine => 4-Amino-5-hydroxymethyl-2-methylpyrimidine diphosphate. ATP + 4-Amino-2-methyl-5-(phosphooxymethyl)pyrimidine <=> ADP + 4-Amino-5-hydroxymethyl-2-methylpyrimidine diphosphate (R04509, EC 2.7.4.7). Catalysed by hydroxymethylpyrimidine/phosphomethylpyrimidine kinase: thiD (MMAGJ_37170).
Step 8: 4-Amino-5-hydroxymethyl-2-methylpyrimidine diphosphate + 2-(2-Carboxy-4-methylthiazol-5-yl)ethyl phosphate => Thiamin monophosphate. 4-Amino-5-hydroxymethyl-2-methylpyrimidine diphosphate + 2-(2-Carboxy-4-methylthiazol-5-yl)ethyl phosphate <=> Thiamin monophosphate + Diphosphate + CO2 (R10712, EC 2.5.1.3). Catalysed by thiamine-phosphate pyrophosphorylase: thiE (MMAGJ_36140).
Step 9: Thiamin monophosphate => Thiamin diphosphate. ATP + Thiamin monophosphate <=> ADP + Thiamin diphosphate (R00617, EC 2.7.4.16). Catalysed by thiamine-monophosphate kinase: thiL (MMAGJ_53810).

## Reaction sequence 18 (genes listed for only part of it)
Step 1: Tetrahydrofolate => 5,10-Methylenetetrahydrofolate. 5,10-Methylenetetrahydrofolate + Glycine + H2O <=> Tetrahydrofolate + L-Serine (R00945, EC 2.1.2.1). Catalysed by glycine hydroxymethyltransferase: glyA1 (MMAGJ_05870), glyA_1 (MMAGJ_05880), glyA2 (MMAGJ_13810), glyA_2 (MMAGJ_50930).
Step 2: 5,10-Methylenetetrahydrofolate <=> 5,10-Methenyltetrahydrofolate. 5,10-Methylenetetrahydrofolate + NADP+ <=> 5,10-Methenyltetrahydrofolate + NADPH (R01220, EC 1.5.1.5). Catalysed by methylenetetrahydrofolate dehydrogenase (NADP+) / methenyltetrahydrofolate cyclohydrolase: folD (MMAGJ_45630).
Step 3: 5,10-Methenyltetrahydrofolate <=> 10-Formyltetrahydrofolate. 5,10-Methenyltetrahydrofolate + H2O <=> 10-Formyltetrahydrofolate + H+ (R01655, EC 3.5.4.9). Catalysed by methylenetetrahydrofolate dehydrogenase (NADP+) / methenyltetrahydrofolate cyclohydrolase: folD.
Step 4: 10-Formyltetrahydrofolate => Tetrahydrofolate. Reaction R00943. No gene is listed for this step.

## Reaction sequence 19 (genes listed for only part of it)
Step 1: GTP => (8S)-3',8-Cyclo-7,8-dihydroguanosine 5'-triphosphate. GTP + S-Adenosyl-L-methionine + Reduced acceptor <=> (8S)-3',8-Cyclo-7,8-dihydroguanosine 5'-triphosphate + 5'-Deoxyadenosine + L-Methionine + Acceptor (R09394, EC 4.1.99.22). Catalysed by GTP 3',8-cyclase: moaA (MMAGJ_11360).
Step 2: (8S)-3',8-Cyclo-7,8-dihydroguanosine 5'-triphosphate => Precursor Z. (8S)-3',8-Cyclo-7,8-dihydroguanosine 5'-triphosphate + H2O <=> Precursor Z + Diphosphate (R11372, EC 4.6.1.17). Catalysed by cyclic pyranopterin monophosphate synthase: moaC (MMAGJ_11410).
Step 3: Precursor Z => Molybdopterin. Precursor Z + 2 Thiocarboxy-[sulfur-carrier protein] <=> Molybdopterin + 2 Sulfur-carrier protein (R09395, EC 2.8.1.12). Catalysed by molybdopterin synthase catalytic subunit: moaE (MMAGJ_11390).
Step 4: Molybdopterin => Adenylated molybdopterin. Reaction R09726. No gene is listed for this step.
Step 5: Adenylated molybdopterin => Molybdoenzyme molybdenum cofactor. Reaction R09735. No gene is listed for this step.

## Further reactions
* Cobalt-sirohydrochlorin => Cobalt-factor III. Cobalt-sirohydrochlorin + S-Adenosyl-L-methionine <=> Cobalt-factor III + S-Adenosyl-L-homocysteine (R05808, EC 2.1.1.151). Catalysed by precorrin-2 C20-methyltransferase / precorrin-3B C17-methyltransferase: MMAGJ_70720.
* Cobalt-precorrin 4 => Cobalt-precorrin 5A. Cobalt-precorrin 4 + S-Adenosyl-L-methionine <=> Cobalt-precorrin 5A + S-Adenosyl-L-homocysteine (R05810, EC 2.1.1.271). Catalysed by precorrin-4/cobalt-precorrin-4 C11-methyltransferase: cobM.
* Cobalt-precorrin 6 => Cobalt-dihydro-precorrin 6. Cobalt-precorrin 6 + NADH + H+ <=> Cobalt-dihydro-precorrin 6 + NAD+ (R05812, EC 1.3.1.106). Catalysed by precorrin-6A/cobalt-precorrin-6A reductase: cobK.
* Cobalt-dihydro-precorrin 6 => Cobalt-precorrin 7. Cobalt-dihydro-precorrin 6 + S-Adenosyl-L-methionine <=> Cobalt-precorrin 7 + S-Adenosyl-L-homocysteine + CO2 (R07774, EC 2.1.1.196). Catalysed by precorrin-6B C5,15-methyltransferase / cobalt-precorrin-6B C5,C15-methyltransferase: cobL.
* Cobalt-precorrin 7 => Cobalt-precorrin 8. Cobalt-precorrin 7 + S-Adenosyl-L-methionine <=> Cobalt-precorrin 8 + S-Adenosyl-L-homocysteine (R07775, EC 2.1.1.289). Catalysed by precorrin-6B C5,15-methyltransferase / cobalt-precorrin-6B C5,C15-methyltransferase: cobL.
* Cobalt-precorrin 8 <=> Cobyrinate (R05814, EC 5.4.99.60). Catalysed by precorrin-8X/cobalt-precorrin-8 methylmutase: cobH.
* Cobyrinate => Cob(II)yrinate a,c diamide. Cobyrinate + 2 L-Glutamine + 2 ATP + 2 H2O <=> Cob(II)yrinate a,c diamide + 2 L-Glutamate + 2 ADP + 2 Orthophosphate (R05815, EC 6.3.5.11). Catalysed by cobyrinic acid a,c-diamide synthase: cobB_1.
* 3-Ketoglutaryl-[acp] methyl ester => 3-Hydroxyglutaryl-[acp] methyl ester. 3-Ketoglutaryl-[acp] methyl ester + NADPH + H+ <=> 3-Hydroxyglutaryl-[acp] methyl ester + NADP+ (R10116, EC 1.1.1.100). Catalysed by 3-oxoacyl-[acyl-carrier protein] reductase: fabG_2 (MMAGJ_18460), MMAGJ_19330, MMAGJ_74260.
* 3-Ketopimeloyl-[acp] methyl ester => 3-Hydroxypimeloyl-[acp] methyl ester. 3-Ketopimeloyl-[acp] methyl ester + NADPH + H+ <=> 3-Hydroxypimeloyl-[acp] methyl ester + NADP+ (R10120, EC 1.1.1.100). Catalysed by 3-oxoacyl-[acyl-carrier protein] reductase: fabG_2, MMAGJ_19330, MMAGJ_74260.
* 4-Hydroxy-3-polyprenylbenzoate => 2-Polyprenylphenol. 2-Polyprenylphenol + CO2 <=> 4-Hydroxy-3-polyprenylbenzoate (R04985, EC 4.1.1.98). Catalysed by flavin prenyltransferase: ubiX (MMAGJ_34590), MMAGJ_45140.
* 2-Methoxy-6-all-trans-polyprenyl-1,4-benzoquinol => 5-Methoxy-2-methyl-3-(all-trans-polyprenyl)benzene-1,4-diol. S-Adenosyl-L-methionine + 2-Methoxy-6-all-trans-polyprenyl-1,4-benzoquinol <=> S-Adenosyl-L-homocysteine + 5-Methoxy-2-methyl-3-(all-trans-polyprenyl)benzene-1,4-diol (R09737, EC 2.1.1.201). Catalysed by demethylmenaquinone methyltransferase / 2-methoxy-6-polyprenyl-1,4-benzoquinol methylase: menG_2.
* D-Fructose 6-phosphate => D-Mannose 6-phosphate. D-Mannose 6-phosphate <=> D-Fructose 6-phosphate (R00772, EC 5.3.1.8). Catalysed by mannose-6-phosphate isomerase: manA (MMAGJ_47650).
* D-Glucose 1-phosphate => UDP-glucose. UTP + D-Glucose 1-phosphate <=> Diphosphate + UDP-glucose (R00289, EC 2.7.7.9). Catalysed by UTP--glucose-1-phosphate uridylyltransferase: galU (MMAGJ_07790).
* UDP-glucose => UDP-glucuronate. UDP-glucose + H2O + 2 NAD+ <=> UDP-glucuronate + 2 NADH + 2 H+ (R00286, EC 1.1.1.22). Catalysed by UDPglucose 6-dehydrogenase: MMAGJ_14220, ugd (MMAGJ_47020).
* L-Gulonate => L-Gulono-1,4-lactone. L-Gulono-1,4-lactone + H2O <=> L-Gulonate (R02933, EC 3.1.1.17). Catalysed by gluconolactonase: MMAGJ_41470.
* 2-Oxo-3-hydroxy-4-phosphobutanoate <=> O-Phospho-4-hydroxy-L-threonine. O-Phospho-4-hydroxy-L-threonine + 2-Oxoglutarate <=> 2-Oxo-3-hydroxy-4-phosphobutanoate + L-Glutamate (R05085, EC 2.6.1.52). Catalysed by phosphoserine aminotransferase: serC (MMAGJ_11220).
* Pyridoxine phosphate => Pyridoxal phosphate. Pyridoxine phosphate + Oxygen <=> Hydrogen peroxide + Pyridoxal phosphate (R00278, EC 1.4.3.5). Catalysed by pyridoxamine 5'-phosphate oxidase: pdxH (MMAGJ_11150).
* (2S)-2-Phospholactate => (2S)-Lactyl-2-diphospho-5'-guanosine. (2S)-2-Phospholactate + GTP <=> (2S)-Lactyl-2-diphospho-5'-guanosine + Diphosphate (R09397, EC 2.7.7.68). Catalysed by 2-phospho-L-lactate/phosphoenolpyruvate guanylyltransferase: cofC (MMAGJ_53750).
* (2S)-Lactyl-2-diphospho-5'-guanosine + 7,8-Didemethyl-8-hydroxy-5-deazariboflavin => Coenzyme F420-0. 7,8-Didemethyl-8-hydroxy-5-deazariboflavin + (2S)-Lactyl-2-diphospho-5'-guanosine <=> Coenzyme F420-0 + GMP (R09398, EC 2.7.8.28). Catalysed by LPPG:FO 2-phospho-L-lactate transferase: cofD (MMAGJ_47590).
* 3-Aminopropanal => beta-Alanine. 3-Aminopropanal + NAD+ + H2O <=> beta-Alanine + NADH + H+ (R00904, EC 1.2.1.3). Catalysed by aldehyde dehydrogenase (NAD+): MMAGJ_00670, MMAGJ_18830, MMAGJ_35640, MMAGJ_45560, MMAGJ_51660.
* 8-Amino-7-(carboxyamino)nonanoate => Dethiobiotin. 8-Amino-7-(carboxyamino)nonanoate + ATP <=> Dethiobiotin + ADP + Orthophosphate (R12934, EC 6.3.3.3). Catalysed by dethiobiotin synthetase: bioD.
* L-Glutamate => gamma-L-Glutamyl-L-cysteine. ATP + L-Glutamate + L-Cysteine <=> ADP + Orthophosphate + gamma-L-Glutamyl-L-cysteine (R00894, EC 6.3.2.2). Catalysed by glutamate---cysteine ligase: egtA (MMAGJ_31180).
* D-Ribose 5-phosphate + D-Glyceraldehyde 3-phosphate + L-Glutamine => Pyridoxal phosphate. D-Ribose 5-phosphate + D-Glyceraldehyde 3-phosphate + L-Glutamine <=> Pyridoxal phosphate + L-Glutamate + 3 H2O + Orthophosphate (R10089, EC 4.3.3.6). Catalysed by pyridoxal 5'-phosphate synthase pdxS subunit: pdxS_1 (MMAGJ_18350), pdxS_2 (MMAGJ_59230); pyridoxal 5'-phosphate synthase pdxT subunit: pdxT (MMAGJ_59250).
* Chorismate => 4-Amino-4-deoxychorismate. Chorismate + L-Glutamine <=> 4-Amino-4-deoxychorismate + L-Glutamate (R01716, EC 2.6.1.85). Catalysed by para-aminobenzoate synthetase component I: pabB (MMAGJ_07530).
* Phylloquinone => Phylloquinol. Phylloquinone + NADH + H+ <=> Phylloquinol + NAD+ (R03816, EC 1.6.5.2). Catalysed by NAD(P)H dehydrogenase (quinone): MMAGJ_25370, wrbA (MMAGJ_53600), MMAGJ_71270.
* Heme => Heme O. Heme + H2O + trans,trans-Farnesyl diphosphate <=> Heme O + Diphosphate (R07411, EC 2.5.1.141). Catalysed by heme o synthase: ctaB (MMAGJ_61210).
* Heme O => Heme A. Heme O + H2O + 2 Acceptor <=> Heme A + 2 Reduced acceptor (R07412, EC 1.17.99.9). Catalysed by heme a synthase: MMAGJ_61340.
* GTP => 7,8-Dihydroneopterin 3'-triphosphate. GTP + H2O <=> 7,8-Dihydroneopterin 3'-triphosphate + Formate (R00424, EC 3.5.4.16). Catalysed by GTP cyclohydrolase IA: folE (MMAGJ_33090).
* 4-Methyl-5-(2-phosphooxyethyl)thiazole + 4-Amino-5-hydroxymethyl-2-methylpyrimidine diphosphate => Thiamin monophosphate. 4-Amino-5-hydroxymethyl-2-methylpyrimidine diphosphate + 4-Methyl-5-(2-phosphooxyethyl)thiazole <=> Diphosphate + Thiamin monophosphate (R03223, EC 2.5.1.3). Catalysed by thiamine-phosphate pyrophosphorylase: thiE.
* Menaquinone => Menaquinol. Menaquinone + H+ + NADH <=> Menaquinol + NAD+ (R02964, EC 1.6.5.2). Catalysed by NAD(P)H dehydrogenase (quinone): MMAGJ_25370, wrbA, MMAGJ_71270.
* NAD+ => NADP+. ATP + NAD+ <=> ADP + NADP+ (R00104, EC 2.7.1.23). Catalysed by NAD+ kinase: ppnK (MMAGJ_69330).
* Dihydrofolate <=> Folate. Dihydrofolate + NAD+ <=> Folate + NADH + H+ (R02235, EC 1.5.1.3). Catalysed by dihydrofolate reductase: folA.
* Folate => Tetrahydrofolate. Tetrahydrofolate + 2 NAD+ <=> Folate + 2 NADH + 2 H+ (R00937, EC 1.5.1.3). Catalysed by dihydrofolate reductase: folA.
* Folate => Tetrahydrofolate. Tetrahydrofolate + 2 NADP+ <=> Folate + 2 NADPH + 2 H+ (R00940, EC 1.5.1.3). Catalysed by dihydrofolate reductase: folA.
* Dihydrofolate <=> Folate. Dihydrofolate + NADP+ <=> Folate + NADPH + H+ (R02236, EC 1.5.1.3). Catalysed by dihydrofolate reductase: folA.
* 4-Amino-5-hydroxymethyl-2-methylpyrimidine => 4-Amino-2-methyl-5-(phosphooxymethyl)pyrimidine. ATP + 4-Amino-5-hydroxymethyl-2-methylpyrimidine <=> ADP + 4-Amino-2-methyl-5-(phosphooxymethyl)pyrimidine (R03471, EC 2.7.1.49). Catalysed by hydroxymethylpyrimidine/phosphomethylpyrimidine kinase: thiD.
* Enzyme N6-(dihydrolipoyl)lysine <=> Enzyme N6-(lipoyl)lysine. Enzyme N6-(dihydrolipoyl)lysine + NAD+ <=> Enzyme N6-(lipoyl)lysine + NADH + H+ (R07618, EC 1.8.1.4). Catalysed by dihydrolipoyl dehydrogenase: acoL (MMAGJ_10230), pdhD (MMAGJ_13780), acoD (MMAGJ_16410), MMAGJ_25270, lpdA (MMAGJ_37890).
* L-Methionine => S-Adenosyl-L-methionine. Orthophosphate + Diphosphate + S-Adenosyl-L-methionine <=> ATP + L-Methionine + H2O (R00177, EC 2.5.1.6). Catalysed by S-adenosylmethionine synthetase: metK (MMAGJ_60640).
* Nicotinate => Nicotinate D-ribonucleotide. Nicotinate D-ribonucleotide + Diphosphate + ADP + Orthophosphate <=> Nicotinate + 5-Phospho-alpha-D-ribose 1-diphosphate + ATP + H2O + H+ (R01724, EC 6.3.4.21). Catalysed by nicotinate phosphoribosyltransferase: pncB (MMAGJ_01800).
* Cob(I)alamin => Cobamide coenzyme. ATP + Cob(I)alamin <=> Triphosphate + Cobamide coenzyme (R01492, EC 2.5.1.17). Catalysed by cob(I)alamin adenosyltransferase: MMAGJ_01970; cob(I)alamin adenosyltransferase: cobO.
* 3-(4-Hydroxyphenyl)pyruvate => Homogentisate. 3-(4-Hydroxyphenyl)pyruvate + Oxygen <=> Homogentisate + CO2 (R02521, EC 1.13.11.27). Catalysed by 4-hydroxyphenylpyruvate dioxygenase: MMAGJ_16080.
* Reduced FMN => Dimethylbenzimidazole. Reduced FMN + Oxygen <=> Dimethylbenzimidazole + D-Erythrose 4-phosphate + H2O (R09083, EC 1.13.11.79). Catalysed by 5,6-dimethylbenzimidazole synthase: bluB (MMAGJ_33570).
* 7,8-Dihydrobiopterin => Tetrahydrobiopterin. Tetrahydrobiopterin + NADP+ <=> 7,8-Dihydrobiopterin + NADPH + H+ (R11765, EC 1.5.1.3). Catalysed by dihydrofolate reductase: folA.

The pathway described above: Biosynthesis of cofactors - Mycolicibacterium mageritense
KEGG pathway mmat01240

## Modules complete in this genome
* Adenine ribonucleotide biosynthesis, IMP => ADP,ATP (M00049)
* Pyrimidine ribonucleotide biosynthesis, UMP => UDP/UTP,CDP/CTP (M00052)
* NAD biosynthesis, aspartate => quinolinate => NAD (M00115)
* Pantothenate biosynthesis, valine/L-aspartate => pantothenate (M00119)
* Coenzyme A biosynthesis, pantothenate => CoA (M00120)
* Biotin biosynthesis, pimeloyl-ACP/CoA => biotin (M00123)
* Siroheme biosynthesis, glutamyl-tRNA => siroheme (M00846)
* Lipoic acid biosynthesis, plants and bacteria, octanoyl-ACP => dihydrolipoyl-E2/H (M00881)
* Heme biosynthesis, bacteria, glutamyl-tRNA => coproporphyrin III => heme (M00926)
* Pyridoxal phosphate biosynthesis, R5P + glyceraldehyde-3P + glutamine => pyridoxal-P (M00916)
